One subsystem of panLactobacillus_crispatus (korem-lab/pymgpipe), a genome-scale metabolic model of an organism or community that the file does not name: 148 reactions.

1. Demand for ATP, Cytosolic
   ATP + Water => ADP + proton + hydrogenphosphate  (cytosol)

Boundary reactions, cytosol, leaves the system: 2-(Hydroxymethyl)phenol; 4-Hydroxy-benzyl alcohol; 5-deoxyribose; Hydroquinone; Sodium; L-homocysteine; KDO(2)-lipid IV(A) with laurate; teichuronic acid (GlcA + GalNac, 45 repeating unit).

Boundary reactions, cytosol, both ways: 4,5-dihydroxy-2,3-pentanedione; Produced biomass; Peptidoglycan polymer (n-1 subunits).

Boundary reactions, extracellular space, both ways: 1,2-Diacyl-sn-glycerol (dioctadecanoyl, n-C18:0); meso-2,6-Diaminoheptanedioate; 4-Amino-5-hydroxymethyl-2-methylpyrimidine; 4-hydroxybenzoate; 7-Aminoclonazepam; chenodeoxycholate; N-acetyl-D-glucosamine; Adenosine; S-Adenosyl-L-homocysteine; 2-Oxoglutarate; D-alanine; L-alanine; L-alanyl-L-aspartate; L-alanyl-L-glutamine; L-alanyl-L-glutamate; L-alanylglycine; L-alanyl-L-histidine; L-alanyl-L-leucine; L-alanyl-L-threonine; 7-Amino Nitrozepam; L-arabinose; Arbutin; L-arginine; arsenite; arsenate; L-aspartate; calcium(2+); Cadmium; cellobiose; L-cysteinylglycine; Chloramphenicol; Cholate; Chloride; Carbon dioxide; Co2+; Cu2+; Clonazepam; deoxycholic acid; Dextrin; glycochenodeoxycholate; 1,4-Dihydroxy-2-naphthoate; Fe2+; Fe3+; Folate; D-Fructose; D-Galactose; galactitol; D-Glucosamine; glycocholate; D-glucose; L-glutamine; Glycine; Glycyl-L-asparagine; Glycyl-L-aspartate; Glycerol; Glycerol 3-phosphate; Gly-Cys; Glycyl-L-glutamine; Glycyl-L-glutamate; Glycylleucine; Glycyl-L-methionine; Glycylphenylalanine; Glycylproline; Glycyl-L-tyrosine; proton; Water; Hg2+; L-histidine; Hypoxanthine; L-isoleucine; potassium; D-lactate; L-lactate; Lactulose; lanosterol; Lactose; L-leucine; L-lysine; L-malate; Maltose; Maltohexaose; maltotriose; D-Mannose; mannotriose (beta-1,4); D-Methionine; L-methionine; L-methionyl-L-alanine; L-methionine-R-sulfoxide; L-Methionine Sulfoxide; magnesium; Mn2+; D-Mannitol; Menaquinone 7; Sodium; Nicotinate; Nitrosochloramphenicol; Ammonium; NMN; Nitrazepam, Benzalin, Neozepam; O2; octadecanoate (n-C18:0); Lead; L-phenylalanine; Protoheme; hydrogenphosphate; (R)-Pantothenate; L-proline; Putrescine; Pyridoxal; Pyridoxine; Riboflavin; Salicin; D-glucitol; D-serine; L-serine; Siroheme; sulfate; Spermidine; Stachyose; Succinate; Sucrose; Taurine; taurocholate; taurochenodeoxycholate; Taurodeoxycholic acid; Thiamin; Trehalose; L-tryptophan; L-tyrosine; uracil; L-valine; Xanthine; Zinc.

Boundary reactions, cytosol, enters the system: DNA replication; Protein biosynthesis; RNA transcription.

Subsystem: Exchange/demand reaction